AGORA2 Streptococcus mutans TCI 145: Methionine and cysteine metabolism
Organism: Streptococcus mutans TCI 145
25 reactions and 27 genes.

1. homoserine O-trans-acetylase (HSERTA), EC 2.3.1.31
   Acetyl-CoA + L-homoserine <-> O-Acetyl-L-homoserine + Coenzyme A  (cytosol)
   Genes: K7A_RS0102990
   MetaNetX MNXR3046

2. O-acetylhomoserine (thiol)-lyase (AHSERL2), EC 2.5.1.49
   O-Acetyl-L-homoserine + Hydrogen sulfide -> Acetate + proton + L-homocysteine  (cytosol)
   Genes: K7A_RS0105255 or WP_002264474.1
   MetaNetX MNXR30666

3. O-Acetyl-L-homoserine acetate-lyase (AHSERL3), EC 2.5.1.49
   O-Acetyl-L-homoserine + Reduced thioredoxin + thiosulfate(2-) <-> Acetate + proton + L-homocysteine + Sulfite + Oxidized thioredoxin  (cytosol)
   Genes: WP_002264474.1 or K7A_RS0105255
   MetaNetX MNXR93985

4. cysteine synthase (Thiosulfate) (CYSS3r), EC 2.5.1.47
   O-Acetyl-L-serine + Reduced thioredoxin + thiosulfate(2-) <-> Acetate + L-cysteine + proton + Sulfite + Oxidized thioredoxin  (cytosol)
   Genes: K7A_RS0102205
   MetaNetX MNXR82091

5. Cysteine Desulfhydrase (CYSDS), EC 4.4.1.1
   L-cysteine + Water -> Hydrogen sulfide + Ammonium + Pyruvate  (cytosol)
   Genes: K7A_RS0106525 or WP_032505897.1
   MetaNetX MNXR82085

6. cysteine synthase (CYSS), EC 2.5.1.47
   O-Acetyl-L-serine + Hydrogen sulfide -> Acetate + L-cysteine + proton  (cytosol)
   Genes: K7A_RS0102205
   MetaNetX MNXR30965

7. O-Acetyl-L-homoserine succinate-lyase (adding cysteine) (METB1), EC 2.5.1.48
   O-Acetyl-L-homoserine + L-cysteine -> Acetate + L-cystathionine + proton  (cytosol)
   Genes: K7A_RS0107430 or WP_002273608.1
   MetaNetX MNXR79604

8. cystathionine b-lyase (CYSTL), EC 4.4.1.8
   L-cystathionine + Water -> L-homocysteine + Ammonium + Pyruvate  (cytosol)
   Genes: K7A_RS0106525 or WP_032505897.1
   MetaNetX MNXR93712

9. Adenosylhomocysteinase (AHC), EC 3.3.1.1
   S-Adenosyl-L-homocysteine + Water <-> Adenosine + L-homocysteine  (cytosol)
   Genes: I6L88_RS00675
   MetaNetX MNXR578

10. homocysteine S-methyltransferase (HCYSMT), EC 2.1.1.10
   S-Adenosyl-L-methionine + L-homocysteine -> S-Adenosyl-L-homocysteine + proton + L-methionine  (cytosol)
   Genes: K7A_RS0104230 or WP_002268768.1
   MetaNetX MNXR2929

11. Methyltransferase (5MTHCYST), EC 2.1.1.-
   5 Methyltetrahydropteroyltri L glutamate + S-Adenosyl-L-homocysteine + proton <-> S-Adenosyl-L-methionine + Tetrahydropteroyltri L glutamate  (cytosol)
   Genes: WP_002266236.1 or K7A_RS0103895 or WP_002267760.1 or K7A_RS0106580
   MetaNetX MNXR29256

12. S-adenosyl-L-methionine:S-adenosyl-L-methionine 3-amino-3-carboxypropyltransferase (AMTH3A3CPT)
   3 S-Adenosyl-L-methionine <-> 3 5-Methylthioadenosine + 4 proton + Nicotianamine  (cytosol)
   Genes: K7A_RS0102205

13. S-adenosylhomocysteine nucleosidase reversible (AHCYSNS_r), EC 3.2.2.9
   S-Adenosyl-L-homocysteine + Water <-> Adenine + S-Ribosyl-L-homocysteine  (cytosol)
   Genes: K7A_RS0107220 and K7A_RS0107220
   MetaNetX MNXR579

14. S-ribosylhomocysteine cleavage enzyme (RHCCE), EC 4.4.1.21
   S-Ribosyl-L-homocysteine -> 4,5-dihydroxy-2,3-pentanedione + L-homocysteine  (cytosol)
   Genes: WP_002272570.1 or K7A_RS0102110
   MetaNetX MNXR4623

15. Homocysteine Methyltransferase (HCYSMT2), EC 2.1.1.10
   L-homocysteine + S-Methyl-L-methionine -> proton + 2 L-methionine  (cytosol)
   Genes: K7A_RS0104230 or WP_002268768.1
   MetaNetX MNXR2930

16. Methionine Adenosyltransferase (METAT), EC 2.5.1.6
   ATP + Water + L-methionine -> S-Adenosyl-L-methionine + hydrogenphosphate + Diphosphate  (cytosol)
   Genes: K7A_RS0106975
   Rhea 21083; KEGG R00177; MetaNetX MNXR101407

17. L-methionine-S-oxide reductase, reversible (METSOXR1r), EC 1.8.4.13, 1.8.4.14
   L-Methionine Sulfoxide + Reduced thioredoxin <-> Water + L-methionine + Oxidized thioredoxin  (cytosol)
   Genes: K7A_RS0107175
   MetaNetX MNXR83306

18. 5 methyltetrahydropteroyltriglutamate homocysteine S methyltransferase (MTHPTGHM), EC 2.1.1.14
   5 Methyltetrahydropteroyltri L glutamate + L-homocysteine -> L-methionine + Tetrahydropteroyltri L glutamate  (cytosol)
   Genes: WP_002266236.1 or WP_002267760.1 or K7A_RS0103895 or K7A_RS0106580
   MetaNetX MNXR7613

19. 3-sulfolactate bisulfite-lyase (SLBSL)
   3-Sulfolactate <-> proton + Pyruvate + Sulfite  (cytosol)
   Genes: WP_002262786.1 or K7A_RS0107085

20. O-succinylhomoserine lyase reversible (SHSL1r), EC 4.2.99.9
   L-cysteine + O-Succinyl-L-homoserine <-> L-cystathionine + proton + Succinate  (cytosol)
   Genes: K7A_RS0107430 or WP_002273608.1
   MetaNetX MNXR15065

21. O-succinylhomoserine lyase (H2S), irreversible (SHSL2), EC 4.2.99.9
   Hydrogen sulfide + O-Succinyl-L-homoserine -> proton + L-homocysteine + Succinate  (cytosol)
   Genes: K7A_RS0105255
   MetaNetX MNXR32404

22. homoserine O-succinyltransferase (HSST), EC 2.3.1.46
   L-homoserine + Succinyl-CoA -> Coenzyme A + O-Succinyl-L-homoserine  (cytosol)
   Genes: K7A_RS0106480 or metA
   MetaNetX MNXR3051

23. O-succinylhomoserine lyase (elimination) (SHSL4)
   Water + O-Succinyl-L-homoserine -> 2-Oxobutanoate + proton + Ammonium + Succinate  (cytosol)
   Genes: WP_002273608.1 or K7A_RS0107430

24. 3-Mercaptolactate:NAD+ Oxidoreductase (MCLOR), EC 1.1.1.27
   3-Mercaptolactate + Nicotinamide adenine dinucleotide <-> proton + 3-mercaptopyruvate + Nicotinamide adenine dinucleotide - reduced  (cytosol)
   Genes: WP_019321942.1 or K7A_RS0105010
   MetaNetX MNXR69411

25. Serine acetyltransferase (EC 2.3.1.30) (SERATi)
   Acetyl-CoA + L-serine -> O-Acetyl-L-serine + Coenzyme A  (cytosol)
   Genes: K7A_RS0100655
   MetaNetX MNXR4808

Genes: WP_002266236.1, K7A_RS0103895, WP_002267760.1, K7A_RS0106580, I6L88_RS00675, K7A_RS0107220, K7A_RS0105255, WP_002264474.1, K7A_RS0102205, K7A_RS0106525, WP_032505897.1, K7A_RS0104230, WP_002268768.1, K7A_RS0102990, K7A_RS0106480, metA, WP_019321942.1, K7A_RS0105010, K7A_RS0106975, K7A_RS0107430, WP_002273608.1, K7A_RS0107175, WP_002272570.1, K7A_RS0102110, K7A_RS0100655, WP_002262786.1, K7A_RS0107085